One subsystem of Automatic model generated with PRIAM (SantosRAC/UNICAMP_RACSMaster), a genome-scale metabolic model of an organism or community that the file does not name: 4 reactions and 4 genes.
The model file names no subsystems; reactions are grouped by the subsystem or pathway that their identifiers have in BiGG, VMH, KEGG or MetaCyc, so a group may be only a fragment of its pathway.

reaction | equation | compartment | EC | gene rule | PMID
S-Formylglutathione hydrolase | S-Formylglutathione + H2O <=> Formate + Glutathione | default Compartment | - | evm.model.KI545853.1.127 | -
ATP:D-fructose-6-phosphate 1-phosphotransferase | ATP + D-Fructose 6-phosphate => ADP + D-Fructose 1,6-bisphosphate | default Compartment | - | (evm.model.KI545891.1.302) or (evm.model.KI545891.1.302) | -
D-Fructose-1,6-bisphosphate 1-phosphohydrolase | D-Fructose 1,6-bisphosphate + H2O <=> Orthophosphate + D-Fructose 6-phosphate | default Compartment | - | evm.model.KI545891.1.103 | -
D-Fructose-1,6-bisphosphate D-glyceraldehyde-3-phosphate-lyase | D-Fructose 1,6-bisphosphate <=> Glycerone phosphate + D-Glyceraldehyde 3-phosphate | default Compartment | - | evm.model.KI545873.1.654 | -

Subsystem: Methane metabolism